A KEGG organism pathway
Organism: Xenorhabdus griffiniae (Prokaryotes > Bacteria > Enterobacteria > Xenorhabdus)
Projected from a reference pathway through KEGG orthologs, so not all of it need apply to this organism.
Only part of this genome's gene assignments is listed here.

Reaction sequence 1
1. Sulfate => Adenylyl sulfate. ATP + Sulfate <=> Diphosphate + Adenylyl sulfate (R00529, EC 2.7.7.4). Catalysed by sulfate adenylyltransferase subunit 1: cysN (QL128_03740); sulfate adenylyltransferase subunit 2: cysD (QL128_03735).
2. Adenylyl sulfate => 3'-Phosphoadenylyl sulfate. ATP + Adenylyl sulfate <=> ADP + 3'-Phosphoadenylyl sulfate (R00509, EC 2.7.1.25). Catalysed by adenylylsulfate kinase: cysC (QL128_03745).
3. 3'-Phosphoadenylyl sulfate => Sulfite. Thioredoxin + 3'-Phosphoadenylyl sulfate <=> Thioredoxin disulfide + Sulfite + Adenosine 3',5'-bisphosphate (R02021, EC 1.8.4.8). Catalysed by phosphoadenosine phosphosulfate reductase: QL128_03700.
4. Sulfite => Hydrogen sulfide. Hydrogen sulfide + 3 NADP+ + 3 H2O <=> Sulfite + 3 NADPH + 3 H+ (R00858, EC 1.8.1.2). Catalysed by sulfite reductase (NADPH) flavoprotein alpha-component: cysJ (QL128_03690); sulfite reductase (NADPH) hemoprotein beta-component: cysI (QL128_03695).

Further reactions
  Hydrogen sulfide => L-Cysteine. O-Acetyl-L-serine + Hydrogen sulfide <=> L-Cysteine + Acetate (R00897, EC 2.5.1.47). Catalysed by cysteine synthase: cysK (QL128_06630), QL128_16680.

The pathway described above: Sulfur cycle - Xenorhabdus griffiniae
KEGG pathway xgr01320
Class: Pathway map

Sulfur is one of the six most common chemical elements CHNOPS that constitute living organisms. This map shows a biogeochemical cycle of sulfur compounds and how different microorganisms are responsible for chemical transformations under different environments including atmospheric, hydrospheric and lithospheric environments. Details of chemical reactions and responsible enzymes are shown in map00920 for Sulfur metabolism. Here chemical transformations are represented by KEGG modules, including sulfur reduction from elemental sulfur to hydrogen sulfide by sulfur-reducing bacteria and archaea, sulfide oxidation from hydrogen sulfide to elemental sulfur by sulfur-oxidizing phototrophs, sulfur oxidataion from thiosulfate to sulfate by sulfur-oxidizing chemotrophs, dissimilatory sulfate reduction by sulfate-reducing bacteria and archaea, and assimilatory sulfate reduction by both prokaryotes and eukaryotes excluding animals.

Modules complete in this genome
  Cysteine biosynthesis, serine => cysteine (M00021)
  Assimilatory sulfate reduction, sulfate => H2S (M00176)
